Path2Models BMID000000140277: Valine, leucine and isoleucine biosynthesis
Organism: Streptomyces violaceusniger Tu 4113
24 reactions and 36 genes.
The model assigns no subsystems; reactions are grouped by the KEGG pathway of their KEGG reaction, so a group may be only a fragment of its pathway. Arrows are two-way because the pipeline did not curate directions.

reaction | equation | compartment | EC | gene rule | PMID
MNXR15483_i: R03898 | H2O + citraconate(2-) ⇌ D-erythro-3-methylmalate(2-) | intracellular | 4.2.1.35 | Strvi_1904 or Strvi_1905 | -
MNXR14719_i: (2R,3S)-3-methylmalate:NAD+ oxidoreductase | NADH(2-) + CO(2) + 2-oxobutanoate ⇌ D-erythro-3-methylmalate(2-) + NAD(+) | intracellular | 1.1.1.85, 1.1.1.n5 | Strvi_1885 or Strvi_9301 | -
MNXR5732_i: L-leucine:NAD+ oxidoreductase (deaminating) | H(+) + NADH(2-) + NH4(+) + 4-methyl-2-oxopentanoate ⇌ L-leucine zwitterion + H2O + NAD(+) | intracellular | 1.4.1.9 | Strvi_3361 or Strvi_1886 or Strvi_2999 | -
MNXR31792_i: L-Leucine:2-oxoglutarate aminotransferase | 4-methyl-2-oxopentanoate + L-glutamate ⇌ L-leucine zwitterion + 2-oxoglutarate | intracellular | 2.6.1.42, 2.6.1.6, 2.6.1.67 | Strvi_1886 or Strvi_2999 or Strvi_3361 or MetaCyc_GHK6_1663_MONOMER | -
MNXR32586_i: L-Valine:2-oxoglutarate aminotransferase | 3-methyl-2-oxobutanoate + L-glutamate ⇌ L-valine zwitterion + 2-oxoglutarate | intracellular | 2.6.1.42, 2.6.1.6 | Strvi_1886 or Strvi_2999 or Strvi_0535 or Strvi_1289 or Strvi_3361 or MetaCyc_GHK6_1663_MONOMER | -
MNXR31743_i: L-Isoleucine:2-oxoglutarate aminotransferase | 2-oxoglutarate + L-isoleucine zwitterion ⇌ (S)-3-methyl-2-oxovalerate + L-glutamate | intracellular | 2.6.1.42, 2.6.1.67 | Strvi_1886 or Strvi_2999 or Strvi_3361 or MetaCyc_GHK6_1663_MONOMER | -
MNXR1536_i: (R)-2,3-Dihydroxy-3-methylpentanoate hydro-lyase | H2O + (S)-3-methyl-2-oxovalerate ⇌ (2R,3R)-2,3-dihydroxy-3-methylpentanoate | intracellular | 4.2.1.9 | Strvi_0683 or Strvi_5260 or Strvi_6974 or MetaCyc_GHK6_447_MONOMER | -
MNXR15892_i: (R)-2,3-Dihydroxy-3-methylpentanoate:NADP+ oxidoreductase (isomerizing) | H(+) + (R)-3-hydroxy-3-methyl-2-oxopentanoate + NADPH ⇌ (2R,3R)-2,3-dihydroxy-3-methylpentanoate + NADP(+) | intracellular | 1.1.1.86 | Strvi_1866 | -
MNXR15675_i: (R)-2,3-Dihydroxy-3-methylbutanoate:NADP+ oxidoreductase (isomerizing) | H(+) + 3-hydroxy-3-methyl-2-oxobutanoate + NADPH ⇌ NADP(+) + 2,3-dihydroxy-3-methylbutanoate | intracellular | 1.1.1.86 | Strvi_1866 | -
MNXR1535_i: 2,3-Dihydroxy-3-methylbutanoate hydro-lyase | 2,3-dihydroxy-3-methylbutanoate ⇌ H2O + 3-methyl-2-oxobutanoate | intracellular | 4.2.1.9 | Strvi_0683 or Strvi_5260 or Strvi_6974 or MetaCyc_GHK6_447_MONOMER | -
MNXR14818_i: L-Valine:NAD+ oxidoreductase(deaminating) | H(+) + NADH(2-) + NH4(+) + 3-methyl-2-oxobutanoate ⇌ L-valine zwitterion + H2O + NAD(+) | intracellular | 1.4.1.23, 1.4.1.9 | Strvi_0535 or Strvi_3361 or Strvi_1289 or Strvi_1886 or Strvi_2999 | -
MNXR3132_i: 3-Isopropylmalate:NAD+ oxidoreductase | H(+) + NADH(2-) + (2S)-2-isopropyl-3-oxosuccinate(2-) ⇌ NAD(+) + (2R,3S)-3-isopropylmalate(2-) | intracellular | 1.1.1.85 | Strvi_1885 or Strvi_9301 | -
MNXR3133_i: 3-Isopropylmalate hydro-lyase | (2R,3S)-3-isopropylmalate(2-) ⇌ 2-isopropylmaleate(2-) + H2O | intracellular | 4.2.1.33 | Strvi_1904 or Strvi_1905 or MetaCyc_GHK6_9134_MONOMER or MetaCyc_GHK6_9135_MONOMER or MetaCyc_GHK6_1686_MONOMER or MetaCyc_GHK6_1687_MONOMER | -
MNXR3134_i: 2-Isopropylmalate hydro-lyase | (2S)-2-isopropylmalate(2-) ⇌ 2-isopropylmaleate(2-) + H2O | intracellular | 4.2.1.33 | Strvi_1904 or Strvi_1905 or MetaCyc_GHK6_9134_MONOMER or MetaCyc_GHK6_9135_MONOMER or MetaCyc_GHK6_1686_MONOMER or MetaCyc_GHK6_1687_MONOMER | -
MNXR14982_i: L-Isoleucine:NAD+ oxidoreductase(deaminating) | H2O + L-isoleucine zwitterion + NAD(+) ⇌ H(+) + NADH(2-) + NH4(+) + (S)-3-methyl-2-oxovalerate | intracellular | 1.4.1.9 | Strvi_3361 or Strvi_1886 or Strvi_2999 | -
MNXR5058_i: L-threonine ammonia-lyase (2-oxobutanoate-forming) | NH4(+) + 2-oxobutanoate ⇌ L-threonine zwitterion | intracellular | 4.3.1.19 | Strvi_1262 or Strvi_5115 or Strvi_6179 or MetaCyc_GHK6_1036_MONOMER or MetaCyc_GHK6_1594_MONOMER or MetaCyc_GHK6_6790_MONOMER | -
MNXR5342_i: L-Valine:pyruvate aminotransferase | 3-methyl-2-oxobutanoate + L-alanine zwitterion ⇌ L-valine zwitterion + pyruvate | intracellular | 2.6.1.66 | Strvi_1289 or Strvi_0535 or Strvi_1886 or Strvi_2999 or Strvi_3361 | -
MNXR385_i: pyruvate:2-oxobutanoate acetaldehydetransferase (decarboxylating) | H(+) + 2-oxobutanoate + pyruvate ⇌ (S)-2-hydroxy-2-ethyl-3-oxobutanoate + CO(2) | intracellular | 2.2.1.6, 4.1.3.18 | Strvi_1864 or Strvi_1865 or Strvi_1991 or Strvi_2641 or Strvi_2785 or MetaCyc_GHK6_1642_MONOMER | -
MNXR15893_i: (S)-2-Aceto-2-hydroxybutanoate:NADP+ oxidoreductase (isomerizing) | (S)-2-hydroxy-2-ethyl-3-oxobutanoate ⇌ (R)-3-hydroxy-3-methyl-2-oxopentanoate | intracellular | 1.1.1.86, 5.4.99.3 | Strvi_1866 | -
MNXR392_i: pyruvate:pyruvate acetaldehydetransferase (decarboxylating) | H(+) + 2 pyruvate ⇌ CO(2) + 2-acetyllactate | intracellular | 2.2.1.6, 4.1.3.18 | Strvi_1864 or Strvi_1865 or Strvi_1991 or Strvi_2641 or Strvi_2785 or MetaCyc_GHK6_1642_MONOMER | -
MNXR6714_i: 2-Acetolactate methylmutase | 3-hydroxy-3-methyl-2-oxobutanoate ⇌ 2-acetyllactate | intracellular | 1.1.1.86, 5.4.99.3 | Strvi_1866 | -
MNXR3962_i: R01652 | H(+) + (2S)-2-isopropyl-3-oxosuccinate(2-) ⇌ CO(2) + 4-methyl-2-oxopentanoate | intracellular | 1.1.1.85 | Strvi_1885 or Strvi_9301 | -
MNXR3135_i: acetyl-CoA:3-methyl-2-oxobutanoate C-acetyltransferase (thioester-hydrolysing, carboxymethyl-forming) | H2O + acetyl-CoA(4-) + 3-methyl-2-oxobutanoate ⇌ H(+) + CoA + (2S)-2-isopropylmalate(2-) | intracellular | 2.3.3.13, 4.1.3.12 | Strvi_1887 or Strvi_7828 or Strvi_9305 or MetaCyc_GHK6_1664_MONOMER or MetaCyc_GHK6_7634_MONOMER | -
MNXR7636_i: (R)-2-Methylmalate hydro-lyase | H2O + citraconate(2-) ⇌ D-citramalate(2-) | intracellular | 4.2.1.35 | Strvi_1904 or Strvi_1905 | -